AGORA2 Salmonella enterica subsp enterica serovar Pomona str ATCC 10729: Exchange/demand reaction
Organism: Salmonella enterica subsp enterica serovar Pomona str ATCC 10729
546 reactions and 119 genes.

1. Demand for ATP, Cytosolic (DM_atp_c_)
   ATP + H2O -> ADP + H+ + phosphate  (cytosol)

2. DNA replication (dreplication)
   -> DNA replication  (cytosol)
   Genes: SEEPO729_RS10340 and SEEPO729_RS21520 and SEEPO729_RS06635 and SEEPO729_RS03315 and (WP_000059093.1 or SEEPO729_RS00005) and unknown genes and (WP_000072047.1 or SEEPO729_RS00020) and SEEPO729_RS22235 and SEEPO729_RS03285 and (SEEPO729_RS23100 or WP_000218312.1 or SEEPO729_RS23065 or WP_072223070.1 or SEEPO729_RS23940 or SEEPO729_RS23105 or WP_000068867.1 or SEEPO729_RS20800) and SEEPO729_RS15575 and unknown gene and SEEPO729_RS16310 and (WP_000918862.1 or WP_000783709.1 or SEEPO729_RS03120) and unknown gene and SEEPO729_RS17720 and unknown gene and SEEPO729_RS00010 and SEEPO729_RS13135 and unknown genes and (SEEPO729_RS07430 or WP_001281271.1)

3. Protein biosynthesis (pbiosynthesis)
   -> Protein biosynthesis  (cytosol)
   Genes: (WP_001285165.1 or SEEPO729_RS02100) and SEEPO729_RS05620 and SEEPO729_RS00555 and SEEPO729_RS13935 and SEEPO729_RS09280 and SEEPO729_RS18710 and SEEPO729_RS01995 and unknown gene and SEEPO729_RS01880 and SEEPO729_RS05185 and SEEPO729_RS02025 and SEEPO729_RS21250 and SEEPO729_RS07995 and SEEPO729_RS06700 and SEEPO729_RS18725 and SEEPO729_RS12415 and SEEPO729_RS19935 and unknown gene and SEEPO729_RS19945 and SEEPO729_RS21265 and SEEPO729_RS12385 and SEEPO729_RS17805 and SEEPO729_RS02030 and unknown gene and SEEPO729_RS00920 and SEEPO729_RS01985 and SEEPO729_RS02015 and (SEEPO729_RS19395 or SEEPO729_RS01715) and SEEPO729_RS13185 and SEEPO729_RS15565 and SEEPO729_RS02010 and SEEPO729_RS00560 and SEEPO729_RS02430 and SEEPO729_RS01885 and SEEPO729_RS12405 and SEEPO729_RS06145 and SEEPO729_RS01940 and SEEPO729_RS04080 and SEEPO729_RS11880 and SEEPO729_RS02045 and SEEPO729_RS01935 and (SEEPO729_RS17695 or WP_000210074.1) and SEEPO729_RS09235 and SEEPO729_RS02020 and SEEPO729_RS02640 and SEEPO729_RS05605 and SEEPO729_RS01945 and SEEPO729_RS02005 and (SEEPO729_RS16390 or SEEPO729_RS21515) and SEEPO729_RS01965 and SEEPO729_RS01955 and SEEPO729_RS03125 and SEEPO729_RS02745 and SEEPO729_RS12390 and SEEPO729_RS02000 and SEEPO729_RS01975 and SEEPO729_RS19605 and SEEPO729_RS19930 and (SEEPO729_RS16385 or SEEPO729_RS02040) and unknown gene and SEEPO729_RS12400 and SEEPO729_RS16130 and SEEPO729_RS01980 and SEEPO729_RS01950 and SEEPO729_RS14120 and SEEPO729_RS02050 and SEEPO729_RS02055 and SEEPO729_RS21255 and SEEPO729_RS01970 and SEEPO729_RS02425 and SEEPO729_RS01990 and SEEPO729_RS02065 and SEEPO729_RS01960 and SEEPO729_RS02645 and SEEPO729_RS01930 and SEEPO729_RS22780 and SEEPO729_RS00915

4. RNA transcription (rtranscription)
   -> RNA transcription  (cytosol)
   Genes: (WP_001120159.1 or SEEPO729_RS03115) and unknown gene and SEEPO729_RS05835 and SEEPO729_RS06895 and (WP_001031038.1 or SEEPO729_RS02725) and SEEPO729_RS02060 and (WP_000239725.1 or SEEPO729_RS22775) and SEEPO729_RS21245 and unknown gene and SEEPO729_RS03155 and SEEPO729_RS05615 and SEEPO729_RS21240 and unknown gene

Boundary reactions, cytosol, leaves the system: 4-Hydroxy-benzyl alcohol; 5-deoxyribose; 5-Methylthio-D-ribose; S-Adenosyl-4-methylthio-2-oxobutanoate; Hydroquinone; Sodium; Biotin; 5-Deoxyadenosine; [ThiS protein].

Boundary reactions, cytosol, both ways: 4,5-dihydroxy-2,3-pentanedione; Produced biomass; Peptidoglycan polymer (n-1 subunits); 5,6-Dimethylbenzimidazole; Sulfur; Thiocarboxy-[ThiS protein].

Boundary reactions, extracellular space, both ways: (S)-propane-1,2-diol; 1,5-Diaminopentane; 1-hydroxy S-ibuprofen; 1-hydroxy S-ibuprofen-glucuronide; 1-OH-midazolam-glucuronide; 1-OH-midazolam; 2-Dehydro-3-deoxy-D-gluconate; 2-Demethylmenaquinone 8; 2-hydroxy-atorvastatin-acid / ortho-hydroxy-atorvastatin acid; 2-hydroxy-atorvastatin-acyl-glucuronide; 2-hydroxy-atorvastatin-lactone / ortho-hydroxy-atorvastatin lactone; 2-hydroxy-atorvastatin-lactone-glucuronide; 2-hydroxy-S-ibuprofen; 2-hydroxy S-ibuprofen-glucuronide; 2-Hydroxycarbamazepine; 2-Hydroxy Carbamazepine Glucuronide; 2-Hydroxymetronidazole; 2-Hydroxymetronidazole Glucuronide; (3,4-dihydroxyphenyl)acetate; L-dopa; 3-hydroxy S-ibuprofen; 3-hydroxy S-ibuprofen-glucuronide; 3-Hydroxyphenylacetate; 3-methoxy-acetaminophen; 3-Hydroxycarbamazepine; 3-Hydroxy Carbamazepine Glucuronide; 3-Hydroxydesloratadine; 3-Hydroxydesloratadine Glucuronide; 3-Hydroxy N-Desethylamiodarone (3-Hydroxy_MDEA) (M8); 3-Hydroxy N-Desethylamiodarone Glucuronide (3-Hydroxy_MDEA_Glc) (M15); 3-Hydroxymorphinan; 3-Hydroxymorphinan O-Glucuronide; 4-Aminobutanoate; 4-Dehydroxytempol; 4-Dehydroxytempol 1-O-Glucuronide; 4-OH-midazolam-glucuronide; 4-Hydroxydiclofenac; 4-Hydroxydiclofenac Glucuronide; 4-Hydroxybenzyl Ketoprofen; 4-Hydroxybenzyl Ketoprofen Glucuronide; 4-Hydroxy Levamisole (M1); 4-Hydroxy Levamisole Glucuronide; 4-Hydroxymethamphetamine; 4-Hydroxymethamphetamine Glucuronide; 4-Hydroxypropanolol; 4-Hydroxypropranolol Glucuronide; 4-Hydroxytriazolam; 4-Hydroxy Triazolam Glucuronide; 4-Hydroxyvoriconazole; 4-Hydroxyvoriconazole Glucuronide; 4-OH-midazolam; 5-Aminosalicylic Acid (Mesalamine); 5-Fluorouracil; 5-Hydroxy-Sulfapyridine; 5-Hydroxy-Sulfapyridine-O-Glucuronide; 5-hydroxy-fluvastatin; 5-hydroxy-fluvastatin-glucuronide; 6-beta-OH-gliclazide; 6-beta-OH-gliclazide-glucuronide; 6-hydroxy-fluvastatin; 6-hydroxy-fluvastatin-glucuronide; 7-Aminoclonazepam; 7-beta-OH-gliclazide; 7-beta-OH-gliclazide-glucuronide; 7-hydroxy-Efavirenz; 7-hydroxy-Efavirenz Glucuronide; 8,14-Dihydroxyefavirenz; 8,14-Dihydroxyefavirenz Glucuronide; 8-hydroxy-Efavirenz; 8-hydroxy-Efavirenz Glucuronide; chenodeoxycholate; N-Hydroxylated Phenacetin; N-Hydroxylated Phenacetin Glucuronide; R-6-Hydroxywarfarin; R-6-Hydroxywarfarin Glucuronate; R-7-Hydroxywarfarin; R-7-Hydroxy Warfarin Glucuronate; R-8-Hydroxywarfarin; R-8-Hydroxywarfarin Glucuronate; S-4-Hydroxywarfarin; S-4-Hydroxywarfarin Glucuronate; S-6-Hydroxywarfarin; S-6-Hydroxywarfarin Glucuronate; Acetate; N-Acetyl-5-Aminosalicylic Acid; Acetyl 4-Aminobenzoylglycine; Acetyl 4-Aminobenzoylglycine Glucuronide; Acetaldehyde; N-acetyl-D-glucosamine; N-Acetylisoniazid; acetaminophen/ paracetamol; Acetaminophen Glucuronide; Acetaminophen glucuronide; N-acetylneuraminate; Adenine; Adenosine; Adenosylcobalamin; 2-Oxoglutarate; D-alanine; L-alanine; L-alanyl-L-aspartate; L-alanyl-L-glutamine; L-alanyl-L-glutamate; L-alanylglycine; L-alanyl-L-histidine; L-alanyl-L-leucine; L-alanyl-L-threonine; 4-Hydroxyalprazolam; 4-Hydroxyalprazolam Glucuronide; Alpha-Hydroxyalprazolam; Alpha-Hydroxyalprazolam Glucuronide; Desmethylalfentanil (AM14); Desmethylalfentanil Glucuronide (AM14 Glucuronide); AM1c (cyclosporine); AM1c-glucuronide (cyclosporine); N-(4-Hydroxyphenyl)Propanamide (AM5); N-(4-Hydroxyphenyl)Propanamide Glucuronide (AM5 Glucuronide); Desmethylnoralfentanil (AM6); Desmethylnoralfentanil Glucuronide (AM6 Glucuronide); Amiodarone; Carboxylamiodarone (M12); Carboxylamiodarone Glucuronide (M19); Amiodarone Glucuronide (M16); 4-Aminobenzoylglycine; 4-Aminobenzoylglycine Glucuronide; Oxidation Product Of M3 M6; Amantadine M6 Glucuronide; 7-Amino Nitrozepam; L-arabinose; Arabinotriose; Arbutin; L-arginine; arsenite; arsenate; L-aspartate; atorvastatin-acid; atorvastatin-acyl-glucuronide / G2; atorvastatin-ether-glucuronide -G1; atorvastatin-lactone; atorvastatin-lactone-ether-glucuronide / G3; (Bis-(P-Hydroxyphenyl)-Pyridyl-2-Methane; Bis-(P-Hydroxy-Phenyl)-Pyridyl-2-Methane Glucuronide; BILR 355; BILR M10; BILR M12; BILR M14; BILR M15; BILR M16; BILR M7; Bosentan.

Boundary reactions, extracellular space, both ways: Bosentan Glucuronide; benzoate; Benzoic Acid Glucuronide; Benzamide; calcium(2+); S-carboxy ibuprofen; S-carboxy ibuprofen glucuronide; Cob(I)alamin; Cob(II)alamin; Carbamazepine; Carbamazepine Glucuronide; Cadmium; CD6168; CD6168 Glucuronide; L-cysteinylglycine; Chloramphenicol; Chloramphenicol 3-Glucuronide; Cholate; Citrate; Chloride; Celecoxib; Carboxycelecoxib; Carboxycelecoxib Glucuronide; Celecoxib Glucuronide; Clopidogrel Carboxylic Acid; Clopidogrel Acyl-Beta-D-Glucuronide; Carbon dioxide; Co2+; L-Carnitine; cerivastatin-M1; cerivastatin-M23; cytosine; crotonobetaine; Cu2+; cerivastatin-M1-glucuronide; cerivastatin-M23-glucuronide; L-cysteine; Cytidine; Clonazepam; Deaminated Amiodarone (M5); Deaminated Amiodarone Glucuronide (M14); 2-deoxyadenosine; Diclofenac; Diclofenac Acyl Glucuronide; deoxycholic acid; Deoxycytidine; Di-N-Desethylamiodarone (DDEA); Di-N-Desethylamiodarone Glucuronide Conjugate (DDEA_Glc); Desmethylastemizole; Desmethylastemozole Glucuronide; Gemcitabine; 2,2-Difluorodeoxyuridine; glycochenodeoxycholate; Deoxyguanosine; Digoxin; Digoxin 16-Glucuronide; Deoxyinosine; Deleobuvir; Deleobuvir Glucuronide; Dimethyl sulfide; Dimethyl sulfoxide; 5-O-Desmethyl Donepezil; 6-O-Desmethyldonepezil; Donepezil Metabolite M11; Donepezil Metabolite M12; Donepezil Metabolite M13; Donepezil Metabolite M14; Donepezil Metabolite M9; Etravarine Dihydroxylated (M4, M5, M6); Etravarine Dihydroxylated Glucuronide; Dihydroxyvoriconazole; Dihydroxyvoriconazole Glucuronide; Dopamine; 2-deoxy-D-ribose; Deoxyuridine; Dextrorphan; Dextrorphan O-Glucuronide; Efavirenz; Efavirenz Glucuronide; Eltrombopag; Eltrombopag Glucuronide (M2); Eltrombopag M3 (Glucuronide Conjugate); Eltrombopag M4 (Glucuronide Conjugate); Estradiol c; 17beta-estradiol 3-glucosiduronic acid; Estriol c; 16-Glucuronide-estriol; Estrone cytosol; estrone 3-glucosiduronic acid; Ethanolamine; Ethanol; Ezetimibe; Ezetimibe Glucuronide; 5-Fluorocytosine; Fe2+; Fe3+; Ferrichrome; Formate; D-Fructose; L-Fucose 1-phosphate; L-fucose; Fumarate; fluvastatin; fluvstatin-glucuronide; des-isopropyl-dihydro-fluvastatin-tetranor; des-isopropyl-dihydro-fluvastatin-tetranor-glucuronide; D-Glucose 6-phosphate; D-Galactose; D-Galactarate; galactitol; D-Galacturonate; D-Glucosamine; gamma-butyrobetaine; glycolaldehyde; glycocholate; glucuronide-conjugate of 3-methoxy-acetaminophen; D-glucose; D-gluconate; D-glucarate(2-); D-glucuronate; L-glutamine; Galantamine; Galantamine Glucuronide; L-glutamate; Glycine; Glycyl-L-asparagine; Glycyl-L-aspartate; glycine betaine; Glycerol; Glycerol 3-phosphate; Gly-Cys; Glycyl-L-glutamine; Glycyl-L-glutamate; Glycylleucine; Glycyl-L-methionine; Glycylphenylalanine; Glycylproline; Glycyl-L-tyrosine; Gemfibrozil; Gemfibrozil 1-O-Beta-Glucuronide; Gemfibrozil M1 (4-Ring Hydroxylated Metabolite); Gemfibrozil M2 (Benzyl Alcohol Metabolite); Gemfibrozil M3 (Benzoic Acid Metabolite); M3 Glucuronide; M2 Glucuronide; M1 Glucuronide; Guanosine; glucuronide-thiomethyl-acetaminophen conjugate; proton; Water.

Boundary reactions, extracellular space, both ways: Hydrogen sulfide; Hexadecanoate (n-C16:0); Hg2+; L-histidine; Hesperetin; Hesperetin 3,7-Diglucuronide; Hesperetin 3-O-Glucuronide (Aglycone Of Hesperidin); Hesperetin 3-O-Sulfate; Hesperetin 3-O-Glucuronide 7-Sulfate; Hesperetin 7-O-Glucuronide (Aglycone Of Hesperidin); Hesperetin 7-O-Sulfate; Hesperetin 7-O-Glucuronide 3-Sulfate; Hypoxanthine; ibuprofen-S; ibuprofen acyl glucuronide; L-Idonate; L-isoleucine; Indomethacin; Indomethacin Glucuronide; Inosine; Indinavir; Indanyl Glucuronide M1; Isoniazid; Isosorbide 5-Mononitrate; Isosorbide 5-Mononitrate 2-Beta-D-Glucuronide; potassium; Ketoprofen (2-(3-Benzoylphenyl)Propionic Acid); Ketoprofen Glucuronide; D-lactate; L-lactate; L-leucine; Losartan-E3174/ losartan-M6; Losartan; Losartan-N1-glucuronide; Losartan-M4 (glucuronide derivative); Losartan-N2-glucuronide / Losartan-M7; L-lysine; L-malate; Maltose; Maltohexaose; maltotriose; D-Mannose; D-Mannose 6-phosphate; mannotriose (beta-1,4); Midazolam; Midazolam Glucuronide; Midazolam-Glucuronide; Melibiose; methanol; D-Methionine; L-methionine; L-methionyl-L-alanine; L-methionine-R-sulfoxide; L-Methionine Sulfoxide; magnesium; Misonidazole; Misonidazole Glucuronide; Mn2+; D-Mannitol; Menaquinone 8; Morphine; Morphine 3-Glucuronide; Morphine 6-Glucuronide; Metronidazole; Metronidazole Beta-D-Glucuronide; Sodium; Nitrosochloramphenicol; Ammonium; nickel; NMN; Nitrite; Nitrate; Nisoldipine (M5); Nisoldipine (M5) Glucuronide; Norverapamil; Norverapamil Glucuronide; Nitrazepam, Benzalin, Neozepam; O2; Oxaloacetate; octadecanoate (n-C18:0); O-Desmethylepigalantamine; O-Desmethylepigalantamine Glucuronide; O-Desmethylgalantamine; O-Desmethylgalantamine Glucuronide; Etravarine Monohydroxylated (M1, M2, M3); Etravarine Monohydroxylated Glucuronide (M7); P-Hydroxyphenobarbital; Phenobarbital O-Glucuronide; Ornithine; Lead; p-Cresol; L-phenylalanine; Protoheme; p-hydroxyphenylpropionic acid; 3-(3-Hydroxyphenyl)Propionate Glucuronide; Phenacetin Glucuronide; hydrogenphosphate; Pimelate; (R)-Pantothenate; Propionate; Diphosphate; Phenylpropanoate; L-proline; Probenecid; Probenecid Acyl Beta-D-Glucuronide; Prontosil; Prontosil Glucuronide; Propranolol; Propranolol Glucuronide; Paroxetine Mi; Paroxetine Mii; Paroxetine Mii Glucuronide; Paroxetine Mi Glucuronide; Putrescine; pitavastatin; pitavastatin-glucuronide; pravastatin; pravastatin glucuronide; Pyruvate; R406; Lactam N-Glucuronide Of R406; R529; Glucuronide R529; Regorafenib; regorafenib-N-ß-glucuronide; Repaglinide; Repaglinide Acyl-Beta-D-Glucuronide; D-ribose; L-Rhamnose; SKF 104557 (N-Despropyl Ropinirole); SKF 104557 Carbamyl Glucuronide; SKF 96990; SKF 96990 Glucuronide; Hydroxy Ropinirole; SKF 89124 Glucuronide; rosuvastatin; rosuvastatin-glucuronide; Salicin; Sb-611855 (Intermediate Of M3); Sb_Y (Intermediate Of M4); D-glucitol; SCH 488128; SCH 57871; SCH 57871 Glucuronide; selenate; selenite; D-serine; L-serine; Nw 1689 (N-Dealkylated Safinamide); Nw 1689 Acyl Glucuronide.

Boundary reactions, extracellular space, both ways: Sulfathiazole; Sulfathiazole Glucuronide; Siroheme; simvastatin-acyl-glucuronide; 2-Sulfamoylacetylphenol; 2-Sulfamoylacetylphenol Glucuronide; simvastatin dihydroxy acid form; SN-38; SN38 glucuronide; sulfate; Spermidine; Sulfinpyrazone; Sulfinpyrazone Glucuronide; Sulfinpyrazone Sulfone; Sulfinpyrazone Sulfone Glucuronide; Sitagliptin; Sitagliptin M3 (Ether Glucuronide Conjugate Of A Hydroxylated Derivative); Sitagliptin M4 (N-Carbomyl Glucuronide Conjugate); Succinate; Sucrose; N-(2-Methyl-3-Chlorophenyl)-Anthranilic Acid; Taurine; taurocholate; taurochenodeoxycholate; Taurodeoxycholic acid; Troglitazone; Troglitazone Glucuronide; Thiamin; L-threonine; thiomethyl-sulphoxide-conjugate-acetaminophen; Thymidine; Tolfenamic Acid; Tolfenamic Acid 1A; Tolfenamic Acid 1B; Tolfenamic Acid 1X; Tolfenamic Acid 2; Tolfenamic Acid 2A; Tolfenamic Acid 3; Tolfenamic Acid 4; N-(2-Hydroxymethyl-3-Chlorophenyl)-Anthranilic Acid; N-(2-Hydroxymethyl-3-Chloro-4-Hydroxyphenyl)-Anthranilic Acid; N-(2-Formyl-3-Chlorophenyl) Anthranilic Acid; N-(2-Methyl-3- Chloro-4-Hydroxyphenyl)-Anthranilic Acid; Tolfenamic Acid M4A; N-(2-Methyl-3-Chloro-5-Hydroxyphenyl)-Anthranilic Acid; Tolfenamic Acid M5A; Tolfenamic Acid M5B; N-(2-Carboxy-3-Chlorophenyl)-Anthranilic Acid; N-(2-Methyl-3-Chloro-4-Metoxyphenyl)-Anthranilic Acid; Telmisartan; Telmisartan Glucuronide; trimethylamine; thiomethyl-conjugate-acetaminophen; Trimethylamine N-oxide; Tolcapone; Tolcapone N-Acetyl Amino Metabolite; Tolcapone N-Acetyl Amino Glucuronide; Tolcapone Amine Derivative; Tolcapone Amine Glucuronide; Tolcapone 3-Beta-D-Glucuronide; Tempol 1-O-Glucuronide And 4-O-Glucoside; Tempol 4-O-Glucoside; Tempol 4-O-Glucuronide; Tempol Hydroxylamine; Trehalose; L-tryptophan; thiomethyl-sulphoxide-acetaminophen-glucuronide; thiosulfate(2-); tetradecanoate (n-C14:0); L-tyrosine; uracil; Uridine; L-valine; Xanthine; xanthosine; aldehydo-D-xylose; Zinc.

Genes: SEEPO729_RS10340, SEEPO729_RS21520, SEEPO729_RS06635, SEEPO729_RS03315, WP_000059093.1, SEEPO729_RS00005, WP_000072047.1, SEEPO729_RS00020, SEEPO729_RS22235, SEEPO729_RS03285, SEEPO729_RS23100, WP_000218312.1, SEEPO729_RS23065, WP_072223070.1, SEEPO729_RS23940, SEEPO729_RS23105, WP_000068867.1, SEEPO729_RS20800, SEEPO729_RS15575, SEEPO729_RS16310, WP_000918862.1, WP_000783709.1, SEEPO729_RS03120, SEEPO729_RS17720, SEEPO729_RS00010, SEEPO729_RS13135, SEEPO729_RS07430, WP_001281271.1, WP_001285165.1, SEEPO729_RS02100, SEEPO729_RS05620, SEEPO729_RS00555, SEEPO729_RS13935, SEEPO729_RS09280, SEEPO729_RS18710, SEEPO729_RS01995, SEEPO729_RS01880, SEEPO729_RS05185, SEEPO729_RS02025, SEEPO729_RS21250, SEEPO729_RS07995, SEEPO729_RS06700, SEEPO729_RS18725, SEEPO729_RS12415, SEEPO729_RS19935, SEEPO729_RS19945, SEEPO729_RS21265, SEEPO729_RS12385, SEEPO729_RS17805, SEEPO729_RS02030, SEEPO729_RS00920, SEEPO729_RS01985, SEEPO729_RS02015, SEEPO729_RS19395, SEEPO729_RS01715, SEEPO729_RS13185, SEEPO729_RS15565, SEEPO729_RS02010, SEEPO729_RS00560, SEEPO729_RS02430, SEEPO729_RS01885, SEEPO729_RS12405, SEEPO729_RS06145, SEEPO729_RS01940, SEEPO729_RS04080, SEEPO729_RS11880, SEEPO729_RS02045, SEEPO729_RS01935, SEEPO729_RS17695, WP_000210074.1, SEEPO729_RS09235, SEEPO729_RS02020, SEEPO729_RS02640, SEEPO729_RS05605, SEEPO729_RS01945, SEEPO729_RS02005, SEEPO729_RS16390, SEEPO729_RS21515, SEEPO729_RS01965, SEEPO729_RS01955, SEEPO729_RS03125, SEEPO729_RS02745, SEEPO729_RS12390, SEEPO729_RS02000, SEEPO729_RS01975, SEEPO729_RS19605, SEEPO729_RS19930, SEEPO729_RS16385, SEEPO729_RS02040, SEEPO729_RS12400, SEEPO729_RS16130, SEEPO729_RS01980, SEEPO729_RS01950, SEEPO729_RS14120, SEEPO729_RS02050, SEEPO729_RS02055, SEEPO729_RS21255, SEEPO729_RS01970, SEEPO729_RS02425, SEEPO729_RS01990, SEEPO729_RS02065, SEEPO729_RS01960, SEEPO729_RS02645, SEEPO729_RS01930, SEEPO729_RS22780, SEEPO729_RS00915, WP_001120159.1, SEEPO729_RS03115, SEEPO729_RS05835, SEEPO729_RS06895, WP_001031038.1, SEEPO729_RS02725, SEEPO729_RS02060, WP_000239725.1, SEEPO729_RS22775, SEEPO729_RS21245, SEEPO729_RS03155, SEEPO729_RS05615, SEEPO729_RS21240